CAG-269_sp904419495 (ParkinsonLab/Chicken_microbiome): sucrose biosynthesis III
Organism: an organism or community that the file does not name
4 reactions and 1 gene.

1. D-glucose-6-phosphate aldose-ketose-isomerase, EC 5.3.1.9
   D-glucose-6-phosphate <-> D-fructose-6-phosphate  (cytosol)
   Genes: k141_591_2276_3577

2. beta-D-Glucose 6-phosphate ketol-isomerase, EC 5.3.1.9
   beta-D-Glucose 6-phosphate <-> D-fructose-6-phosphate  (cytosol)
   Genes: k141_591_2276_3577

3. alpha-D-Glucose 6-phosphate ketol-isomerase, EC 5.3.1.9
   D-glucose-6-phosphate <-> beta-D-Glucose 6-phosphate  (cytosol)
   Genes: k141_591_2276_3577

4. alpha-D-Glucose 6-phosphate ketol-isomerase, EC 5.3.1.9
   6-O-phosphonato-alpha-D-glucopyranose <-> 6-O-phosphonato-beta-D-fructofuranose  (cytosol)
   Genes: k141_591_2276_3577